One subsystem of Path2Models BMID000000142069, a genome-scale metabolic model of Mycobacterium indicus pranii MTCC 9506: 3 reactions and 3 genes.
The model assigns no subsystems; reactions are grouped by the KEGG pathway of their KEGG reaction, so a group may be only a fragment of its pathway. Arrows are two-way because the pipeline did not curate directions.

1. R02601, EC 4.2.1.-, 4.2.1.80
   H2O + 2-Hydroxy-2,4-pentadienoate <-> 4-hydroxy-2-oxopentanoate  (intracellular)
   Genes: MIP_00989
   KEGG R02601

2. 4-hydroxy-2-oxopentanoate pyruvate-lyase (acetaldehyde-forming), EC 4.1.3.39
   pyruvate + acetaldehyde <-> 4-hydroxy-2-oxopentanoate  (intracellular)
   Genes: MIP_00991
   KEGG R00750

3. acetaldehyde:NAD+ oxidoreductase (CoA-acetylating), EC 1.2.1.10
   H(+) + NADH(2-) + acetyl-CoA(4-) <-> CoA + acetaldehyde + NAD(+)  (intracellular)
   Genes: MIP_00990
   KEGG R00228

Subsystem: Dioxin degradation